Valine, leucine, and isoleucine metabolism in Enterococcus faecalis ERV85
Subsystem of AGORA2 Enterococcus faecalis ERV85, a genome-scale metabolic model of Enterococcus faecalis ERV85, version 2.01. It holds 17 reactions and 11 genes.

1. (S)-2-methylbutanoyl-CoA:enzyme N6-(dihydrolipoyl)lysine S-(2-methylbutanoyl)transferase, EC 2.3.1.168
   2-methylbutanoyl-CoA(4-) + dihydrolipoamide <-> S-(2-Methylbutanoyl)-dihydrolipoamide + Coenzyme A  (cytosol)
   Genes: HMPREF1342_RS15845

2. 3-methylbutanoyl-CoA:enzyme N6-(dihydrolipoyl)lysine, EC 2.3.1.168
   dihydrolipoamide + Isovaleryl-CoA <-> S-(2-Methylbutanoyl)-dihydrolipoamide + Coenzyme A  (cytosol)
   Genes: HMPREF1342_RS15845

3. LPAMMBT2, EC 1.2.4.4
   2-Methyl-1-hydroxybutyl-TPP + lipoamide <-> S-(2-Methylbutanoyl)-dihydrolipoamide + Thiamine diphosphate  (cytosol)
   Genes: HMPREF1342_RS15855 and HMPREF1342_RS15850

4. Branched-chain alpha-keto acid dehydrogenase, E1 component, beta subunit (EC 1.2.4.4)
   3-methyl-2-oxobutanoate + proton + Thiamine diphosphate -> 2-Methyl-1-hydroxypropyl-TPP + Carbon dioxide  (cytosol)
   Genes: HMPREF1342_RS15850 and HMPREF1342_RS15855

5. LPAMMPT, EC 1.2.4.4
   2-Methyl-1-hydroxypropyl-TPP + lipoamide <-> S-(2-Methylpropanoyl)-dihydrolipoamide + Thiamine diphosphate  (cytosol)
   Genes: HMPREF1342_RS15855 and HMPREF1342_RS15850

6. 2-methylpropanoyl-coa[c]:enzyme N6-(dihydrolipoyl)lysine, EC 2.3.1.168
   dihydrolipoamide + isobutyryl-CoA(4-) <-> S-(2-Methylpropanoyl)-dihydrolipoamide + Coenzyme A  (cytosol)
   Genes: HMPREF1342_RS15845

7. 3 methyl 2 oxopentanoate decarboxylase, EC 1.2.4.4
   3-methyl-2-oxopentanoate + proton + Thiamine diphosphate -> 2-Methyl-1-hydroxybutyl-TPP + Carbon dioxide  (cytosol)
   Genes: HMPREF1342_RS15855 and HMPREF1342_RS15850

8. 4-methyl-2-oxopentanoate decarboxylase, EC 1.2.4.4
   4-methyl-2-oxopentanoate + proton + Thiamine diphosphate -> 3-Methyl-1-hydroxybutyl-TPP + Carbon dioxide  (cytosol)
   Genes: HMPREF1342_RS15855 and HMPREF1342_RS15850

9. LPAMMBT, EC 1.2.4.4
   3-Methyl-1-hydroxybutyl-TPP + lipoamide <-> S-(3-Methylbutanoyl)-dihydrolipoamide + Thiamine diphosphate  (cytosol)
   Genes: HMPREF1342_RS15850 and HMPREF1342_RS15855

10. pyruvatethiamin diphosphate acetaldehydetransferase, EC 2.2.1.6
   proton + Pyruvate + Thiamine diphosphate -> Carbon dioxide + Hydroxy ethyl Thiamin diphosphate  (cytosol)
   Genes: HMPREF1342_RS09450 or (HMPREF1342_RS08740 and HMPREF1342_RS08745) or WP_002357923.1

11. Lipoamide synthase, EC 1.2.4.1
   S-Acetyldihydrolipoamide + Thiamine diphosphate -> Hydroxy ethyl Thiamin diphosphate + lipoamide  (cytosol)
   Genes: HMPREF1342_RS08745 and HMPREF1342_RS08740

12. acetolactate synthase, EC 2.2.1.6
   proton + 2 Pyruvate -> (S)-2-Acetolactate + Carbon dioxide  (cytosol)
   Genes: WP_002357923.1

13. (2S)-alpha-Leucine 2,3-aminomutase
   L-leucine <-> (3R)-beta-Leucine  (cytosol)
   Genes: HMPREF1342_RS19090 or WP_002383697.1

14. Isoleucine Transaminase, EC 2.6.1.42
   2-Oxoglutarate + L-isoleucine <-> 3-methyl-2-oxopentanoate + L-glutamate  (cytosol)
   Genes: 1134799.3.2410_18.peg

15. Leucine Transaminase, EC 2.6.1.42, 2.6.1.6, 2.6.1.67
   2-Oxoglutarate + L-leucine <-> 4-methyl-2-oxopentanoate + L-glutamate  (cytosol)
   Genes: 1134799.3.2410_18.peg

16. Valine Transaminase, EC 2.6.1.42, 2.6.1.6
   2-Oxoglutarate + L-valine <-> 3-methyl-2-oxobutanoate + L-glutamate  (cytosol)
   Genes: 1134799.3.2410_18.peg

17. (2R,3S)-2-methylmalyl-CoA hydro-lyase (2-methylfumaryl-CoA-forming)
   L-erythro-3-Methylmalyl-CoA <-> Water + proton + Mesaconyl-CoA  (cytosol)
   Genes: WP_002357164.1

Genes: HMPREF1342_RS15845, HMPREF1342_RS15850, HMPREF1342_RS15855, WP_002357923.1, HMPREF1342_RS09450, HMPREF1342_RS08740, HMPREF1342_RS08745, HMPREF1342_RS19090, WP_002383697.1, 1134799.3.2410_18.peg, WP_002357164.1